One subsystem of Penicillium chrysogenum genome-scale model (SysBioChalmers/RAVEN), a genome-scale metabolic model of Penicillium chrysogenum: 7 reactions and 10 genes.

reaction | equation | compartment | EC | gene rule | PMID
nitrite:NADP+ oxidoreductase | NADPH + nitrate => H2O + NADP(+) + nitrite | cytosol | 1.7.1.3 | Pc13g11410 | -
ammonium-hydroxide:NADP+ oxidoreductase | 3 NADPH + nitrite => 2 H2O + 3 NADP(+) + NH3 | cytosol | 1.7.1.4 | Pc13g11420 | 1367546
nitrite:NAD+ oxidoreductase | NADH + nitrate => H2O + NAD(+) + nitrite | cytosol | 1.7.1.1 | Pc21g17200 | -
urea amidohydrolase | H2O + urea => CO2 + 2 NH3 | cytosol | 3.5.1.5 | Pc20g12790 or Pc16g09230 | 10772156
ethylnitronate:oxygen 2-oxidoreductase (nitrite-forming) | ethylnitronate + NADH + O2 => acetaldehyde + H2O + NAD(+) + nitrite | cytosol | 1.13.12.16 | Pc13g07430 or Pc22g19490 or Pc22g14270 or Pc18g02290 | 19156454
cyanate lyase | cyanate + H2O => carbamate | cytosol | 4.2.1.104 | Pc21g18920 | -
spontaneous conversion | carbamate => CO2 + NH3 | cytosol | - | - | -

Subsystem: Nitrogen metabolism